Pathway: Flagellar assembly - Brucella abortus S19
KEGG pathway bmc02040
Organism: Brucella abortus S19 (Prokaryotes > Bacteria > Alphaproteobacteria > Brucella)
Derived from the reference map by orthology, which does not show that the pathway is active here.
Class: Cellular Processes > Cell motility

Genes:
BAbS19_II01410: Flagellar hook-basal body complex protein FliE [K02408]
BAbS19_II10300: flagellar M-ring protein FliF [K02409]
BAbS19_II01200: flagellum-specific ATP synthase [K02412; EC 7.4.2.8]
BAbS19_II01480: Flagellar basal body-associated protein FliL [K02415]
BAbS19_II01130: Flagellar motor switch FliN protein [K02417]
BAbS19_II01490: Flagellar transport protein FliP [K02419]
BAbS19_II10130: Flagellar biosynthesis protein FliR [K02421]
BAbS19_II01110: Type III secretion exporter [K02401]
BAbS19_II01430: Flageller protein FlgA [K02386]
BAbS19_II01390: Flagellar basal-body rod protein FlgB [K02387]
BAbS19_II01400: Flagellar basal body rod protein [K02388]
BAbS19_II10180: Flagellar hook capping protein [K02389]
BAbS19_II10230: Trypsin inhibitor Kunitz [K02390]
BAbS19_II01190: Flagellar basal body rod protein [K02391]
BAbS19_II01420: Flagellar basal body rod protein [K02392]
BAbS19_II01470: Flagellar L-ring protein [K02393]
BAbS19_II10110: Flagellar protein FlgJ [K02395]
BAbS19_II10220: flagellar hook-associated protein [K02396]
BAbS19_II10210: flagellar hook-associated protein [K02397]
BAbS19_II10310: Flagellin [K02406]
BAbS19_II01170: flagellar motor protein [K02556]
BAbS19_II10280: OmpA/MotB domain protein [K02557]
BAbS19_II10270: chemotaxis motc protein precursor [K10564]
BAbS19_II10260: Flagellar hook-length control protein [K10565]
BAbS19_II05260: Solute-binding protein/glutamate receptor [K02424]
BAbS19_I13990: RNA polymerase sigma factor [K03086]
BAbS19_I01500: Sigma-54 factor family [K03092]
